Path2Models BMID000000140569: One carbon pool by folate
Organism: Synechococcus sp. (strain CC9605)
20 reactions and 17 genes.
The model assigns no subsystems; reactions are grouped by the KEGG pathway of their KEGG reaction, so a group may be only a fragment of its pathway. Arrows are two-way because the pipeline did not curate directions.

1. 5,10-methylenetetrahydrofolate,NADPH:dUMP C-methyltransferase, EC 2.1.1.148
   H(+) + (6R)-5,10-methylenetetrahydrofolate + dUMP + NADPH ⇌ dTMP + NADP(+) + (6S)-5,6,7,8-tetrahydrofolate  (intracellular)
   Genes: Syncc9605_0273
   KEGG R06613

2. 5,10-Methylenetetrahydrofolate:dUMP C-methyltransferase, EC 2.1.1.45
   (6R)-5,10-methylenetetrahydrofolate + dUMP ⇌ dTMP + dihydrofolate(2-)  (intracellular)
   Genes: MetaCyc_GJ7R_279_MONOMER
   KEGG R02101

3. 5,6,7,8-tetrahydrofolate:NADP+ oxidoreductase, EC 1.5.1.3
   H(+) + dihydrofolate(2-) + NADPH ⇌ NADP(+) + (6S)-5,6,7,8-tetrahydrofolate  (intracellular)
   KEGG R00939

4. 5,10-methylenetetrahydrofolate:NADP+ oxidoreductase, EC 1.5.1.5
   (6R)-5,10-methylenetetrahydrofolate + NADP(+) ⇌ (6R)-5,10-methenyltetrahydrofolate + NADPH  (intracellular)
   Genes: Syncc9605_1928 or MetaCyc_GJ7R_1972_MONOMER
   KEGG R01220

5. R04326, EC 2.1.2.2
   H2O + N(1)-(5-phospho-D-ribosyl)glycinamide(1-) + (6R)-5,10-methenyltetrahydrofolate ⇌ 2 H(+) + N(2)-formyl-N(1)-(5-phospho-D-ribosyl)glycinamide(2-) + (6S)-5,6,7,8-tetrahydrofolate  (intracellular)
   Genes: Syncc9605_1388 or Syncc9605_2688
   KEGG R04326

6. 10-Formyltetrahydrofolate:5'-phosphoribosylglycinamide formyltransferase, EC 2.1.2.2
   H(+) + N(2)-formyl-N(1)-(5-phospho-D-ribosyl)glycinamide(2-) + (6S)-5,6,7,8-tetrahydrofolate ⇌ 10-formyltetrahydrofolate(2-) + N(1)-(5-phospho-D-ribosyl)glycinamide(1-)  (intracellular)
   Genes: Syncc9605_1388 or Syncc9605_2688 or Syncc9605_0243 or MetaCyc_GJ7R_1427_MONOMER
   KEGG R04325

7. 10-Formyltetrahydrofolate:5'-phosphoribosyl-5-amino-4-imidazolecarboxamide formyltransferase, EC 2.1.2.3
   10-formyltetrahydrofolate(2-) + 5-amino-1-(5-phospho-D-ribosyl)imidazole-4-carboxamide(2-) ⇌ 5-formamido-1-(5-phospho-D-ribosyl)imidazole-4-carboxamide(2-) + (6S)-5,6,7,8-tetrahydrofolate  (intracellular)
   Genes: Syncc9605_0243 or Syncc9605_1388 or Syncc9605_2688 or MetaCyc_GJ7R_248_MONOMER
   KEGG R04560

8. 5,10-Methylenetetrahydrofolate:glycine hydroxymethyltransferase, EC 2.1.2.1
   (6R)-5,10-methylenetetrahydrofolate + H2O + glycine ⇌ L-serine + (6S)-5,6,7,8-tetrahydrofolate  (intracellular)
   Genes: Syncc9605_0253 or Syncc9605_2594 or MetaCyc_GJ7R_259_MONOMER
   KEGG R00945

9. S-aminomethyldihydrolipoylprotein:(6S)-tetrahydrofolate aminomethyltransferase (ammonia-forming), EC 2.1.2.10
   NH4(+) + dihydrolipoylprotein + (6R)-5,10-methylenetetrahydrofolate ⇌ (6S)-5,6,7,8-tetrahydrofolate + S(8)-aminomethyldihydrolipoylprotein  (intracellular)
   Genes: Syncc9605_2594 or Syncc9605_0253
   KEGG R04125

10. 5-Methyltetrahydrofolate:L-homocysteine S-methyltransferase, EC 2.1.1.13, 2.1.1.14
   L-methionine zwitterion + (6S)-5,6,7,8-tetrahydrofolate ⇌ homocysteine zwitterion + 5-methyltetrahydrofolate(2-)  (intracellular)
   Genes: Syncc9605_1355 or MetaCyc_GJ7R_1394_MONOMER
   KEGG R00946

11. Trimethylsulfonium:tetrahydrofolate N-methyltransferase, EC 2.1.1.19
   H(+) + 5-methyltetrahydrofolate(2-) + dimethyl sulfide ⇌ trimethylsulfonium + (6S)-5,6,7,8-tetrahydrofolate  (intracellular)
   KEGG R02573

12. 10-Formyltetrahydrofolate amidohydrolase, EC 3.5.1.10
   H2O + 10-formyltetrahydrofolate(2-) ⇌ H(+) + formate + (6S)-5,6,7,8-tetrahydrofolate  (intracellular)
   Genes: Syncc9605_2671 or MetaCyc_GJ7R_2732_MONOMER
   KEGG R00944

13. Formate:tetrahydrofolate ligase (ADP-forming), EC 3.5.4.9, 6.3.4.3
   ATP + formate + (6S)-5,6,7,8-tetrahydrofolate ⇌ 10-formyltetrahydrofolate(2-) + ADP + phosphate  (intracellular)
   Genes: Syncc9605_0243 or Syncc9605_1388 or Syncc9605_2688 or MetaCyc_GJ7R_1972_MONOMER
   KEGG R00943

14. 5,10-Methenyltetrahydrofolate 5-hydrolase (decyclizing), EC 3.5.4.9, 6.3.4.3
   H2O + (6R)-5,10-methenyltetrahydrofolate ⇌ H(+) + 10-formyltetrahydrofolate(2-)  (intracellular)
   Genes: Syncc9605_1928 or MetaCyc_GJ7R_1972_MONOMER
   KEGG R01655

15. 10-Formyltetrahydrofolate:L-methionyl-tRNA N-formyltransferase, EC 2.1.2.9
   (6S)-5,6,7,8-tetrahydrofolate + N-formylmethionyl-tRNA(fMet) ⇌ 10-formyltetrahydrofolate(2-) + Met-tRNA(Met)  (intracellular)
   Genes: Syncc9605_1307
   KEGG R03940

16. 5,10-Methylenetetrahydrofolate:D-alanine 2-hydroxymethyltransferase, EC 2.1.2.7
   D-alanine zwitterion + (6R)-5,10-methylenetetrahydrofolate + H2O ⇌ 2-methylserine zwitterion + (6S)-5,6,7,8-tetrahydrofolate  (intracellular)
   Genes: Syncc9605_0253 or Syncc9605_2594
   KEGG R01225

17. 5-methyltetrahydrofolate:ferredoxin oxidoreductase, EC 1.5.7.1
   2 H(+) + 2 reduced ferredoxin + (6R)-5,10-methylenetetrahydrofolate ⇌ 2 oxidized ferredoxin + 5-methyltetrahydrofolate(2-)  (intracellular)
   KEGG R01217

18. 5-methyltetrahydrofolate:NAD+ oxidoreductase, EC 1.5.1.20
   H(+) + NADH(2-) + (6R)-5,10-methylenetetrahydrofolate ⇌ 5-methyltetrahydrofolate(2-) + NAD(+)  (intracellular)
   Genes: MetaCyc_GJ7R_1394_MONOMER
   KEGG R07168

19. 5,10-methylenetetrahydrofolate:NAD+ oxidoreductase, EC 1.5.1.15, 1.5.1.5
   (6R)-5,10-methylenetetrahydrofolate + NAD(+) ⇌ NADH(2-) + (6R)-5,10-methenyltetrahydrofolate  (intracellular)
   Genes: Syncc9605_1928 or MetaCyc_GJ7R_1972_MONOMER
   KEGG R01218

20. S-Aminomethyldihydrolipoylprotein:(6S)-tetrahydrofolate aminomethyltransferase (ammonia-forming), EC 2.1.2.10
   H2O + (6R)-5,10-methenyltetrahydrofolate ⇌ H(+) + 5-Formyltetrahydrofolate  (intracellular)
   Genes: Syncc9605_2594
   KEGG R02300

Genes: Syncc9605_1388, Syncc9605_2688, Syncc9605_0243, MetaCyc_GJ7R_1427_MONOMER, MetaCyc_GJ7R_248_MONOMER, Syncc9605_0273, Syncc9605_0253, Syncc9605_2594, MetaCyc_GJ7R_259_MONOMER, Syncc9605_1355, MetaCyc_GJ7R_1394_MONOMER, Syncc9605_2671, MetaCyc_GJ7R_2732_MONOMER, Syncc9605_1928, MetaCyc_GJ7R_1972_MONOMER, Syncc9605_1307, MetaCyc_GJ7R_279_MONOMER